# Protein export - Chlamydia trachomatis D-LC
KEGG pathway ctf03060
Organism: Chlamydia trachomatis D-LC (Prokaryotes > Bacteria > Chlamydiota > Chlamydia)
Genes are placed on KEGG's reference pathway by orthology. The organism may not use every step.
Class: Genetic Information Processing > Folding, sorting and degradation

Genes
- secY (CTDLC_0510): SecY [K03076]
- secE (CTDLC_0321): SecE [K03073]
- secG (CTDLC_035101): Hypothetical protein [K03075]
- secD (CTDLC_0448): SecD [K12257]
- yajC (CTDLC_0741): YajC [K03210]
- yidC (CTDLC_0251): 60 kDa inner membrane protein YIDC [K03217]
- secA (CTDLC_0701): SecA [K03070; EC 7.4.2.8]
- ffh (CTDLC_0025): signal recognition particle subunit Ffh/Srp54 [K03106; EC 3.6.5.4]
- ftsY (CTDLC_0820): FtsY [K03110]
- lepB (CTDLC_0020): Signal peptidase I [K03100; EC 3.4.21.89]
- lspA (CTDLC_0408): Lipoprotein signal peptidase [K03101; EC 3.4.23.36]
